Pyruvate metabolism in Lactiplantibacillus plantarum
Subsystem of Lactobacillus plantarum strain RI-139 (Tjmoutinho/Lactobacillus), a genome-scale metabolic model of Lactiplantibacillus plantarum. It holds 9 reactions and 20 genes.
The model file names no subsystems; reactions are grouped by the subsystem or pathway that their identifiers have in BiGG, VMH, KEGG or MetaCyc, so a group may be only a fragment of its pathway.

- 2 Cytochrome c3+ + D-Lactate <=> Pyruvate + 2 H+ + 2 Cytochrome c2+ in the cytosol. (R)-Lactate:ferricytochrome-c 2-oxidoreductase (EC 1.1.2.4), encoded by 1590_._377_._peg_._1584 or 1590_._377_._peg_._3223.
- O2 + Phosphate + Pyruvate + H+ => CO2 + H2O2 + Acetylphosphate in the cytosol. Pyruvate:oxygen 2-oxidoreductase (phosphorylating) (EC 1.2.3.3), encoded by 1590_._377_._peg_._2686 or 1590_._377_._peg_._2688 or 1590_._377_._peg_._3203 or 1590_._377_._peg_._3205 or 1590_._377_._peg_._517.
- H2O + ATP + Pyruvate => Phosphate + AMP + Phosphoenolpyruvate + 3 H+ in the cytosol. ATP:pyruvate,water phosphotransferase (EC 2.7.9.2), encoded by 1590_._377_._peg_._2817.
- NAD + D-Lactate <=> NADH + Pyruvate + H+ in the cytosol. (R)-Lactate:NAD+ oxidoreductase (EC 1.1.1.28), encoded by (1590_._377_._peg_._1584 or 1590_._377_._peg_._3223) or (1590_._377_._peg_._1584 or 1590_._377_._peg_._3223).
- 2 Cytochrome c3+ + L-Lactate <=> Pyruvate + 2 H+ + 2 Cytochrome c2+ in the cytosol. (S)-Lactate:ferricytochrome-c 2-oxidoreductase (EC 1.1.2.3), encoded by 1590_._377_._peg_._1079 or 1590_._377_._peg_._1137 or 1590_._377_._peg_._1289 or 1590_._377_._peg_._1765 or 1590_._377_._peg_._1974.
- Acetyl-CoA + Formate <=> CoA + Pyruvate in the cytosol. Acetyl-CoA:formate C-acetyltransferase (EC 2.3.1.54), encoded by (1590_._377_._peg_._1117 or 1590_._377_._peg_._541) or (1590_._377_._peg_._1116 or 1590_._377_._peg_._543).
- Oxaloacetate + H+ => CO2 + Pyruvate in the cytosol. oxaloacetate carboxy-lyase (pyruvate-forming) (EC 1.1.1.38, 1.1.1.40, 4.1.1.112), encoded by 1590_._377_._peg_._2333.
- NAD + L-Malate => NADH + CO2 + Pyruvate in the cytosol. (S)-malate:NAD+ oxidoreductase (decarboxylating) (EC 1.1.1.38, 1.1.1.39), encoded by 1590_._377_._peg_._2096.
- NADP + L-Malate => NADPH + CO2 + Pyruvate in the cytosol. (S)-Malate:NADP+ oxidoreductase(oxaloacetate-decarboxylating) (EC 1.1.1.40), encoded by 1590_._377_._peg_._1762.

Genes: 1590_._377_._peg_._2686, 1590_._377_._peg_._2688, 1590_._377_._peg_._3203, 1590_._377_._peg_._3205, 1590_._377_._peg_._517, 1590_._377_._peg_._1584, 1590_._377_._peg_._3223, 1590_._377_._peg_._2817, 1590_._377_._peg_._2333, 1590_._377_._peg_._1079, 1590_._377_._peg_._1137, 1590_._377_._peg_._1289, 1590_._377_._peg_._1765, 1590_._377_._peg_._1974, 1590_._377_._peg_._2096, 1590_._377_._peg_._1762, 1590_._377_._peg_._1117, 1590_._377_._peg_._541, 1590_._377_._peg_._1116, 1590_._377_._peg_._543